AGORA2 Moraxella catarrhalis 46P47B1: Methionine and cysteine metabolism
Organism: Moraxella catarrhalis 46P47B1
20 reactions and 24 genes.
Reactions are grouped by the subsystem they have in other AGORA2 strains.

reaction | equation | compartment | EC | gene rule | PMID
Methyltransferase | 5 Methyltetrahydropteroyltri L glutamate + S-Adenosyl-L-homocysteine + H+ <=> S-Adenosyl-L-methionine + Tetrahydropteroyltri L glutamate | cytoplasm | 2.1.1.- | E9M_RS04245 or DQN50_RS06980 [WP_003657754.1] | -
S-adenosyl-L-methionine:S-adenosyl-L-methionine 3-amino-3-carboxypropyltransferase | 3 S-Adenosyl-L-methionine <=> 3 5-Methylthioadenosine + 4 H+ + Nicotianamine | cytoplasm | - | E9M_RS06170 | -
Adenosylhomocysteinase | S-Adenosyl-L-homocysteine + H2O <=> Adenosine + L-homocysteine | cytoplasm | 3.3.1.1 | WP_003664389.1 or E9M_RS07620 or WP_003663832.1 | -
O-Acetyl-L-homoserine acetate-lyase | O-Acetyl-L-homoserine + Reduced thioredoxin + thiosulfate(2-) <=> Acetate + H+ + L-homocysteine + Sulfite + Oxidized thioredoxin | cytoplasm | 2.5.1.49 | E9M_RS07200 | -
cysteine synthase (Thiosulfate) | O-Acetyl-L-serine + Reduced thioredoxin + thiosulfate(2-) <=> Acetate + L-cysteine + H+ + Sulfite + Oxidized thioredoxin | cytoplasm | 2.5.1.47 | E9M_RS06170 | -
Cysteine Desulfhydrase | L-cysteine + H2O => Hydrogen sulfide + Ammonium + Pyruvate | cytoplasm | 4.4.1.1 | WP_003664202.1 or E9M_RS06875 | -
cysteine synthase | O-Acetyl-L-serine + Hydrogen sulfide => Acetate + L-cysteine + H+ | cytoplasm | 2.5.1.47 | 857578.3.1347_5.peg or 857578.3.756_7.peg | -
O-succinylhomoserine lyase (H2S), irreversible | Hydrogen sulfide + O-Succinyl-L-homoserine => H+ + L-homocysteine + Succinate | cytoplasm | 4.2.99.9 | E9M_RS07200 or WP_003664310.1 | -
Cystathionine Beta-Synthase | L-homocysteine + L-serine => L-cystathionine + H2O | cytoplasm | 4.2.1.22 | 857578.3.1347_5.peg or 857578.3.756_7.peg | -
cystathionine b-lyase | L-cystathionine + H2O => L-homocysteine + Ammonium + Pyruvate | cytoplasm | 4.4.1.8 | 857578.3.1507_18.peg | -
3-sulfolactate bisulfite-lyase | 3-Sulfolactate <=> H+ + Pyruvate + Sulfite | cytoplasm | - | E9M_RS07395 or gloA [WP_003660374.1] | -
3-Mercaptopyruvate:Cyanide Sulfurtransferase | 3-mercaptopyruvate + Sulfite => Pyruvate + thiosulfate(2-) | cytoplasm | 2.8.1.2 | E9M_RS02745 | -
L-methionine-S-oxide reductase, reversible | L-Methionine Sulfoxide + Reduced thioredoxin <=> H2O + L-methionine + Oxidized thioredoxin | cytoplasm | 1.8.4.13, 1.8.4.14 | E9M_RS07615 or E9M_RS06365 | -
Methionine Adenosyltransferase | ATP + H2O + L-methionine => S-Adenosyl-L-methionine + phosphate + Diphosphate | cytoplasm | 2.5.1.6 | E9M_RS00480 | -
homoserine O-trans-acetylase | Acetyl-CoA + L-homoserine <=> O-Acetyl-L-homoserine + CoA | cytoplasm | 2.3.1.31 | 857578.3.517.peg | -
3-Mercaptolactate:NAD+ Oxidoreductase | 3-Mercaptolactate + NAD+ <=> H+ + 3-mercaptopyruvate + NADH | cytoplasm | 1.1.1.27 | E9M_RS04455 | -
3-Mercaptopyruvate Sulfurtransferase | hydrogen cyanide + 3-mercaptopyruvate => H+ + Pyruvate + thiocyanate | cytoplasm | 2.8.1.2 | E9M_RS02745 | -
RE3009C | Phosphoadenosine phosphosulfate + Reduced thioredoxin => 2 H+ + adenosine 3,5-bismonophosphate(4-) + Sulfite + Oxidized thioredoxin | cytoplasm | - | E9M_RS03260 and E9M_RS03260 | -
Serine acetyltransferase (EC 2.3.1.30) | Acetyl-CoA + L-serine => O-Acetyl-L-serine + CoA | cytoplasm | 2.3.1.30 | 857578.3.1900_1.peg | -
L-Serine Ammonia-Lyase Ec:4.3.1.17 | L-serine => Ammonium + Pyruvate | cytoplasm | 4.3.1.17 | E9M_RS04040 and E9M_RS04040 | -